Pathway: Biosynthesis of nucleotide sugars - Mangrovibacillus cuniculi
KEGG pathway mcui01250
Organism: Mangrovibacillus cuniculi (Prokaryotes > Bacteria > Bacilli > Mangrovibacillus)
Genes are placed on KEGG's reference pathway by orthology. The organism may not use every step.
Class: Pathway map

UDP-MurNAc biosynthesis, Fru-6P => UDP-MurNAc (module M00995, complete in this genome)
1) D-Fructose 6-phosphate => D-Glucosamine 6-phosphate. L-Glutamine + D-Fructose 6-phosphate <=> L-Glutamate + D-Glucosamine 6-phosphate (R00768, EC 2.6.1.16). Catalysed by glutamine---fructose-6-phosphate transaminase (isomerizing): glmS (G8O30_14670).
2) D-Glucosamine 6-phosphate => alpha-D-Glucosamine 1-phosphate. alpha-D-Glucosamine 1-phosphate <=> D-Glucosamine 6-phosphate (R02060, EC 5.4.2.10). Catalysed by phosphoglucosamine mutase: G8O30_14665.
3) alpha-D-Glucosamine 1-phosphate => N-Acetyl-alpha-D-glucosamine 1-phosphate. Acetyl-CoA + alpha-D-Glucosamine 1-phosphate <=> CoA + N-Acetyl-alpha-D-glucosamine 1-phosphate (R05332, EC 2.3.1.157). Catalysed by bifunctional UDP-N-acetylglucosamine pyrophosphorylase / glucosamine-1-phosphate N-acetyltransferase: glmU (G8O30_13950).
4) N-Acetyl-alpha-D-glucosamine 1-phosphate => UDP-N-acetyl-alpha-D-glucosamine. UTP + N-Acetyl-alpha-D-glucosamine 1-phosphate <=> Diphosphate + UDP-N-acetyl-alpha-D-glucosamine (R00416, EC 2.7.7.23). Catalysed by bifunctional UDP-N-acetylglucosamine pyrophosphorylase / glucosamine-1-phosphate N-acetyltransferase: glmU.
5) UDP-N-acetyl-alpha-D-glucosamine => UDP-N-acetyl-3-(1-carboxyvinyl)-D-glucosamine. Phosphoenolpyruvate + UDP-N-acetyl-alpha-D-glucosamine <=> UDP-N-acetyl-3-(1-carboxyvinyl)-D-glucosamine + Orthophosphate (R00660, EC 2.5.1.7). Catalysed by UDP-N-acetylglucosamine 1-carboxyvinyltransferase: murA (G8O30_12395), G8O30_12600.
6) UDP-N-acetyl-3-(1-carboxyvinyl)-D-glucosamine => UDP-N-acetylmuramate. UDP-N-acetylmuramate + NAD+ <=> UDP-N-acetyl-3-(1-carboxyvinyl)-D-glucosamine + NADH + H+ (R03191, EC 1.3.1.98). Catalysed by UDP-N-acetylmuramate dehydrogenase: murB (G8O30_04435). Alternatively: UDP-N-acetylmuramate + NADP+ <=> UDP-N-acetyl-3-(1-carboxyvinyl)-D-glucosamine + NADPH + H+ (R03192, EC 1.3.1.98). Catalysed by UDP-N-acetylmuramate dehydrogenase: murB.

UDP-Glc biosynthesis, Glc => UDP-Glc (module M00549, complete in this genome)
1) alpha-D-Glucose => alpha-D-Glucose 6-phosphate. ATP + alpha-D-Glucose <=> ADP + alpha-D-Glucose 6-phosphate (R01786, EC 2.7.1.2). Catalysed by glucokinase: G8O30_07805.
2) alpha-D-Glucose 6-phosphate => D-Glucose 1-phosphate. D-Glucose 1-phosphate <=> alpha-D-Glucose 6-phosphate (R00959, EC 5.4.2.2). Catalysed by phosphoglucomutase: G8O30_02170.
3) D-Glucose 1-phosphate => UDP-glucose. UTP + D-Glucose 1-phosphate <=> Diphosphate + UDP-glucose (R00289, EC 2.7.7.9). Catalysed by UTP--glucose-1-phosphate uridylyltransferase: galU (G8O30_12190), galU (G8O30_12240).

UDP-Gal biosynthesis, Gal => UDP-Gal (module M00554, complete in this genome)
1) alpha-D-Galactose => alpha-D-Galactose 1-phosphate. ATP + alpha-D-Galactose <=> ADP + alpha-D-Galactose 1-phosphate (R01092, EC 2.7.1.6). Catalysed by galactokinase: G8O30_00400.
2) alpha-D-Galactose 1-phosphate => UDP-alpha-D-galactose. UDP-glucose + alpha-D-Galactose 1-phosphate <=> D-Glucose 1-phosphate + UDP-alpha-D-galactose (R00955, EC 2.7.7.12). Catalysed by UDPglucose--hexose-1-phosphate uridylyltransferase: galT (G8O30_00370).

Further reactions
UDP-N-acetyl-alpha-D-glucosamine => UDP-2-acetamido-4-dehydro-2,6-dideoxyglucose. UDP-N-acetyl-alpha-D-glucosamine <=> UDP-2-acetamido-4-dehydro-2,6-dideoxyglucose + H2O (R10266, EC 4.2.1.135). Catalysed by UDP-N-acetylglucosamine 4,6-dehydratase: G8O30_12195.
UDP-glucose => UDP-glucuronate. UDP-glucose + H2O + 2 NAD+ <=> UDP-glucuronate + 2 NADH + 2 H+ (R00286, EC 1.1.1.22). Catalysed by UDPglucose 6-dehydrogenase: G8O30_12120, G8O30_12235.
UDP-N-acetyl-alpha-D-glucosamine <=> UDP-N-acetyl-D-mannosamine (R00420, EC 5.1.3.14). Catalysed by UDP-N-acetylglucosamine 2-epimerase (non-hydrolysing): wecB (G8O30_12465).
UDP-glucose <=> UDP-alpha-D-galactose (R00291, EC 5.1.3.2). Catalysed by UDP-glucose 4-epimerase: galE (G8O30_00365), galE (G8O30_12110).
D-Glucose 1-phosphate => ADP-glucose. ATP + D-Glucose 1-phosphate <=> Diphosphate + ADP-glucose (R00948, EC 2.7.7.27). Catalysed by glucose-1-phosphate adenylyltransferase: G8O30_10255, G8O30_10260.
alpha-D-Glucose 6-phosphate <=> D-Fructose 6-phosphate (R13199, EC 5.3.1.9). Catalysed by glucose-6-phosphate isomerase: G8O30_10400.
D-Fructose => D-Fructose 6-phosphate. ATP + D-Fructose <=> ADP + D-Fructose 6-phosphate (R00760, EC 2.7.1.4). Catalysed by fructokinase: G8O30_12830.

Modules complete in this genome
UDP-Glc biosynthesis, Glc => UDP-Glc (M00549)
UDP-Gal biosynthesis, Gal => UDP-Gal (M00554)
UDP-GlcNAc biosynthesis, prokaryotes, Fru-6P => UDP-GlcNAc (M00909)
UDP-MurNAc biosynthesis, Fru-6P => UDP-MurNAc (M00995)
